32022.895 (emmamglass/PATHGENN): Methane metabolism
Organism: Campylobacter jejuni subsp. jejuni
6 reactions and 6 genes.
The model file names no subsystems; reactions are grouped by the subsystem or pathway that their identifiers have in BiGG, VMH, KEGG or MetaCyc, so a group may be only a fragment of its pathway.
The model names genes by KEGG entries, such as cjj:CJJ81176_0625. These are probably homologs, not this organism's own genes.

reaction | equation | compartment | EC | gene rule | PMID
Fructose-Bisphosphate Aldolase, Putative | Glycerone-phosphate + Glyceraldehyde3-phosphate ⇌ D-fructose-1,6-bisphosphate | cytosol | 4.1.2.13 | cjj:CJJ81176_0625 | -
Fructose-1,6-Bisphosphatase, Putative / D-Fructose-1,6-Bisphosphate 1-Phosphohydrolase, Putative / Fbpase, Putative | H2O + D-fructose-1,6-bisphosphate ⇌ Phosphate + D-fructose-6-phosphate | cytosol | 3.1.3.11 | cje:Cj0840c | -
Hydrogen:Coenzyme F420 Oxidoreductase | Coenzyme F420 + H2 + H+ ⇌ Reduced coenzyme F420 | cytosol | 1.12.98.1 | meb:Abm4_1633 | -
carbon-monoxide,water:ferredoxin oxidoreductase | CO2 + 3 H+ + Reducedferredoxin ⇌ CO + H2O + Oxidizedferredoxin | cytosol | 1.2.7.4 | mmd:GYY_08350 | -
Formate dehydrogenase (NADP+) | NADP + Formate → NADPH + CO2 | cytosol | 1.17.1.10, 1.2.1.43 | des:DSOUD_3426 | -
5,10-methylenetetrahydromethanopterin:glycine hydroxymethyltransferase | H4MPT + L-Serine ⇌ 5,10-Methylenetetrahydromethanopterin + H2O + Glycine | cytosol | 2.1.2.-, 2.1.2.1 | cjl:PJ17_01955 | -